Nucleotide metabolism - Streptomyces sp. SirexAA-E
KEGG pathway ssx01232
Organism: Streptomyces sp. SirexAA-E (Prokaryotes > Bacteria > Actinomycetota > Streptomyces)
The steps and any description are KEGG's general ones. This genome's genes are matched to them by orthology.
Only part of this genome's gene assignments is listed here.
Class: Pathway map

[Deoxyribonucleotide biosynthesis, ADP/GDP/CDP/UDP => dATP/dGTP/dCTP/dUTP (module M00053, complete in this genome)]
1. ADP => dADP. dADP + Thioredoxin disulfide + H2O <=> Thioredoxin + ADP (R02017, EC 1.17.4.1). Catalysed by ribonucleoside-diphosphate reductase alpha chain: SACTE_4463, SACTE_4967; ribonucleoside-diphosphate reductase beta chain: SACTE_4462.
2. dADP <=> dATP. ATP + dADP <=> ADP + dATP (R01137, EC 2.7.4.6). Catalysed by nucleoside-diphosphate kinase: SACTE_2033.
3. New starting compound: GDP => dGDP. dGDP + Thioredoxin disulfide + H2O <=> GDP + Thioredoxin (R02019, EC 1.17.4.1). Catalysed by ribonucleoside-diphosphate reductase alpha chain: SACTE_4463, SACTE_4967; ribonucleoside-diphosphate reductase beta chain: SACTE_4462.
4. dGDP <=> dGTP. ATP + dGDP <=> ADP + dGTP (R01857, EC 2.7.4.6). Catalysed by nucleoside-diphosphate kinase: SACTE_2033.
5. New starting compound: CDP => dCDP. dCDP + Thioredoxin disulfide + H2O <=> Thioredoxin + CDP (R02024, EC 1.17.4.1). Catalysed by ribonucleoside-diphosphate reductase alpha chain: SACTE_4463, SACTE_4967; ribonucleoside-diphosphate reductase beta chain: SACTE_4462.
6. dCDP <=> dCTP. ATP + dCDP <=> ADP + dCTP (R02326, EC 2.7.4.6). Catalysed by nucleoside-diphosphate kinase: SACTE_2033.
7. New starting compound: UDP <=> dUDP. dUDP + Thioredoxin disulfide + H2O <=> Thioredoxin + UDP (R02018, EC 1.17.4.1). Catalysed by ribonucleoside-diphosphate reductase alpha chain: SACTE_4463, SACTE_4967; ribonucleoside-diphosphate reductase beta chain: SACTE_4462.
8. dUDP <=> dUTP. ATP + dUDP <=> ADP + dUTP (R02331, EC 2.7.4.6). Catalysed by nucleoside-diphosphate kinase: SACTE_2033.

[Pyrimidine deoxyribonucleotide biosynthesis, UDP => dTTP (module M00938, complete in this genome)]
1. UDP <=> dUDP. Reaction R02018 (SACTE_4463, SACTE_4967, SACTE_4462), as in step 7 of module M00053.
2. dUDP <=> dUTP. Reaction R02331 (SACTE_2033), as in step 8 of module M00053.
3. dUTP => dUMP. dUTP + H2O <=> dUMP + Diphosphate (R02100, EC 3.6.1.23). Catalysed by dUTP diphosphatase: SACTE_5027.
4. dUMP => dTMP. 5,10-Methylenetetrahydrofolate + dUMP + NADPH + H+ <=> Tetrahydrofolate + dTMP + NADP+ (R06613, EC 2.1.1.148). Catalysed by thymidylate synthase (FAD): SACTE_4914.
5. dTMP => dTDP. ATP + dTMP <=> ADP + dTDP (R02094, EC 2.7.4.9). Catalysed by dTMP kinase: SACTE_2991.
6. dTDP <=> dTTP. ATP + dTDP <=> ADP + dTTP (R02093, EC 2.7.4.6). Catalysed by nucleoside-diphosphate kinase: SACTE_2033.

[Guanine ribonucleotide biosynthesis, IMP => GDP,GTP (module M00050, complete in this genome)]
1. IMP => Xanthosine 5'-phosphate. IMP + NAD+ + H2O <=> Xanthosine 5'-phosphate + NADH + H+ (R01130, EC 1.1.1.205). Catalysed by IMP dehydrogenase: SACTE_4038, SACTE_4039.
2. Xanthosine 5'-phosphate => GMP. ATP + Xanthosine 5'-phosphate + Ammonia <=> AMP + Diphosphate + GMP (R01230, EC 6.3.5.2). Catalysed by GMP synthase (glutamine-hydrolysing): SACTE_4052. Alternatively: ATP + Xanthosine 5'-phosphate + L-Glutamine + H2O <=> AMP + Diphosphate + GMP + L-Glutamate (R01231, EC 6.3.5.2). Catalysed by GMP synthase (glutamine-hydrolysing): SACTE_4052.
3. GMP <=> GDP. ATP + GMP <=> ADP + GDP (R00332, EC 2.7.4.8). Catalysed by guanylate kinase: SACTE_0883.
4. GDP <=> GTP. ATP + GDP <=> ADP + GTP (R00330, EC 2.7.4.6). Catalysed by nucleoside-diphosphate kinase: SACTE_2033.

[Pyrimidine ribonucleotide biosynthesis, UMP => UDP/UTP,CDP/CTP (module M00052, complete in this genome)]
1. UMP <=> UDP. ATP + UMP <=> ADP + UDP (R00158, EC 2.7.4.22). Catalysed by uridylate kinase: SACTE_4829.
2. UDP <=> UTP. ATP + UDP <=> ADP + UTP (R00156, EC 2.7.4.6). Catalysed by nucleoside-diphosphate kinase: SACTE_2033.
3. UTP => CTP. ATP + UTP + Ammonia <=> ADP + Orthophosphate + CTP (R00571, EC 6.3.4.2). Catalysed by CTP synthase: SACTE_1204. Alternatively: ATP + UTP + L-Glutamine + H2O <=> ADP + Orthophosphate + CTP + L-Glutamate (R00573, EC 6.3.4.2). Catalysed by CTP synthase: SACTE_1204.
4. CTP <=> CDP. ATP + CDP <=> ADP + CTP (R00570, EC 2.7.4.6). Catalysed by nucleoside-diphosphate kinase: SACTE_2033.

[Adenine ribonucleotide biosynthesis, IMP => ADP,ATP (module M00049, complete in this genome)]
1. IMP => N6-(1,2-Dicarboxyethyl)-AMP. GTP + IMP + L-Aspartate <=> GDP + Orthophosphate + N6-(1,2-Dicarboxyethyl)-AMP (R01135, EC 6.3.4.4). Catalysed by adenylosuccinate synthase: SACTE_3067.
2. N6-(1,2-Dicarboxyethyl)-AMP => AMP. N6-(1,2-Dicarboxyethyl)-AMP <=> Fumarate + AMP (R01083, EC 4.3.2.2). Catalysed by adenylosuccinate lyase: SACTE_0669.
3. AMP <=> ADP. ATP + AMP <=> 2 ADP (R00127, EC 2.7.4.3). Catalysed by adenylate kinase: SACTE_3989.
4. ADP <=> ATP. ATP + NDP <=> ADP + Nucleoside triphosphate (R00331, EC 2.7.4.6). Catalysed by nucleoside-diphosphate kinase: SACTE_2033.

[Adenine ribonucleotide degradation, AMP => Urate (module M00958, partly present)]
1. AMP => IMP. Reaction R00181.
2. IMP => Inosine. IMP + H2O <=> Inosine + Orthophosphate (R01126, EC 3.1.3.5). Catalysed by 5'-nucleotidase: SACTE_3589; 5'-nucleotidase: SACTE_2318.
3. From the substrate of step 1: AMP => Adenosine. AMP + H2O <=> Adenosine + Orthophosphate (R00183, EC 3.1.3.5). Catalysed by 5'-nucleotidase: SACTE_3589; 5'-nucleotidase: SACTE_2318.
4. Adenosine => Inosine. Adenosine + H2O <=> Inosine + Ammonia (R01560, EC 3.5.4.4). Catalysed by adenosine deaminase: SACTE_3566, SACTE_3947, SACTE_4158; purine-nucleoside/S-methyl-5'-thioadenosine phosphorylase / adenosine deaminase: SACTE_1510.
5. Inosine <=> Hypoxanthine. Inosine + Orthophosphate <=> Hypoxanthine + alpha-D-Ribose 1-phosphate (R01863, EC 2.4.2.1). Catalysed by purine-nucleoside phosphorylase: SACTE_4176; purine-nucleoside/S-methyl-5'-thioadenosine phosphorylase / adenosine deaminase: SACTE_1510.
6. Hypoxanthine => Xanthine. Hypoxanthine + NAD+ + H2O <=> Xanthine + NADH + H+ (R01768, EC 1.17.1.4). Catalysed by xanthine dehydrogenase YagR molybdenum-binding subunit: SACTE_0277; xanthine dehydrogenase YagS FAD-binding subunit: SACTE_0278.
7. Xanthine => Urate. Xanthine + NAD+ + H2O <=> Urate + NADH + H+ (R02103, EC 1.17.1.4). Catalysed by xanthine dehydrogenase YagR molybdenum-binding subunit: SACTE_0277; xanthine dehydrogenase YagS FAD-binding subunit: SACTE_0278.

[Guanine ribonucleotide degradation, GMP => Urate (module M00959, partly present)]
1. GMP => Guanosine. GMP + H2O <=> Guanosine + Orthophosphate (R01227, EC 3.1.3.5). Catalysed by 5'-nucleotidase: SACTE_3589; 5'-nucleotidase: SACTE_2318.
2. Guanosine <=> Guanine. Guanosine + Orthophosphate <=> Guanine + alpha-D-Ribose 1-phosphate (R02147, EC 2.4.2.1). Catalysed by purine-nucleoside phosphorylase: SACTE_4176; purine-nucleoside/S-methyl-5'-thioadenosine phosphorylase / adenosine deaminase: SACTE_1510.
3. Guanine => Xanthine. Reaction R01676.
4. Xanthine => Urate. Reaction R02103 (SACTE_0277, SACTE_0278), as in step 7 of module M00958.

[Further reactions]
Adenine <=> AMP. AMP + Diphosphate <=> Adenine + 5-Phospho-alpha-D-ribose 1-diphosphate (R00190, EC 2.4.2.7). Catalysed by adenine phosphoribosyltransferase: SACTE_0917, SACTE_3475.
Adenine => Hypoxanthine. Adenine + H2O <=> Hypoxanthine + Ammonia (R01244, EC 3.5.4.2). Catalysed by adenine deaminase: SACTE_1961.
Hypoxanthine => IMP. IMP + Diphosphate <=> Hypoxanthine + 5-Phospho-alpha-D-ribose 1-diphosphate (R01132, EC 2.4.2.8). Catalysed by hypoxanthine phosphoribosyltransferase: SACTE_2851.
GMP => IMP. IMP + Ammonia + NADP+ <=> GMP + NADPH + H+ (R01134, EC 1.7.1.7). Catalysed by GMP reductase: SACTE_0872.
dGTP => Deoxyguanosine. dGTP + H2O <=> Deoxyguanosine + Triphosphate (R01856, EC 3.1.5.1). Catalysed by dGTPase: SACTE_1922.
dGMP => Deoxyguanosine. dGMP + H2O <=> Deoxyguanosine + Orthophosphate (R01968, EC 3.1.3.5). Catalysed by 5'-nucleotidase: SACTE_3589; 5'-nucleotidase: SACTE_2318.
Deoxyguanosine <=> Guanine. Deoxyguanosine + Orthophosphate <=> Guanine + 2-Deoxy-D-ribose 1-phosphate (R01969, EC 2.4.2.1). Catalysed by purine-nucleoside phosphorylase: SACTE_4176.
Guanine => GMP. GMP + Diphosphate <=> Guanine + 5-Phospho-alpha-D-ribose 1-diphosphate (R01229, EC 2.4.2.8). Catalysed by hypoxanthine phosphoribosyltransferase: SACTE_2851.
dGMP <=> dGDP. ATP + dGMP <=> ADP + dGDP (R02090, EC 2.7.4.8). Catalysed by guanylate kinase: SACTE_0883.
Cytosine => Uracil. Cytosine + H2O <=> Uracil + Ammonia (R00974, EC 3.5.4.1). Catalysed by cytosine/creatinine deaminase: SACTE_3940.
Uracil => UMP. UMP + Diphosphate <=> Uracil + 5-Phospho-alpha-D-ribose 1-diphosphate (R00966, EC 2.4.2.9). Catalysed by uracil phosphoribosyltransferase: SACTE_3438; pyrimidine operon attenuation protein / uracil phosphoribosyltransferase: SACTE_0892.
UMP => Uridine. UMP + H2O <=> Uridine + Orthophosphate (R00963, EC 3.1.3.5). Catalysed by 5'-nucleotidase: SACTE_3589; 5'-nucleotidase: SACTE_2318.
Uridine => UMP. ATP + Uridine <=> ADP + UMP (R00964, EC 2.7.1.48). Catalysed by uridine kinase: SACTE_4169.
Uridine => UMP. GTP + Uridine <=> GDP + UMP (R00968, EC 2.7.1.48). Catalysed by uridine kinase: SACTE_4169.
CMP => Cytidine. CMP + H2O <=> Cytidine + Orthophosphate (R00511, EC 3.1.3.5). Catalysed by 5'-nucleotidase: SACTE_3589; 5'-nucleotidase: SACTE_2318.
Cytidine => CMP. ATP + Cytidine <=> ADP + CMP (R00513, EC 2.7.1.48). Catalysed by uridine kinase: SACTE_4169.
CMP <=> CDP. ATP + CMP <=> ADP + CDP (R00512, EC 2.7.4.25). Catalysed by CMP/dCMP kinase: SACTE_1188.
Cytidine => CMP. GTP + Cytidine <=> GDP + CMP (R00517, EC 2.7.1.48). Catalysed by uridine kinase: SACTE_4169.
Cytidine => Uridine. Cytidine + H2O <=> Uridine + Ammonia (R01878, EC 3.5.4.5). Catalysed by cytidine deaminase: SACTE_4149.
dUMP => dUDP. ATP + dUMP <=> ADP + dUDP (R02098, EC 2.7.4.9). Catalysed by dTMP kinase: SACTE_2991.
dUMP => Deoxyuridine. dUMP + H2O <=> Deoxyuridine + Orthophosphate (R02102, EC 3.1.3.5). Catalysed by 5'-nucleotidase: SACTE_3589; 5'-nucleotidase: SACTE_2318.
Deoxyuridine => dUMP. ATP + Deoxyuridine <=> ADP + dUMP (R02099, EC 2.7.1.21). Catalysed by thymidine kinase: SACTE_5011.
dCMP => Deoxycytidine. dCMP + H2O <=> Deoxycytidine + Orthophosphate (R01664, EC 3.1.3.5). Catalysed by 5'-nucleotidase: SACTE_3589; 5'-nucleotidase: SACTE_2318.
dCMP <=> dCDP. ATP + dCMP <=> ADP + dCDP (R01665, EC 2.7.4.25). Catalysed by CMP/dCMP kinase: SACTE_1188.
Deoxycytidine => Deoxyuridine. Deoxycytidine + H2O <=> Deoxyuridine + Ammonia (R02485, EC 3.5.4.5). Catalysed by cytidine deaminase: SACTE_4149.
dCTP => dUTP. dCTP + H2O <=> dUTP + Ammonia (R02325, EC 3.5.4.13). Catalysed by dCTP deaminase: SACTE_2198, SACTE_3102.
dTMP => Thymidine. dTMP + H2O <=> Thymidine + Orthophosphate (R01569, EC 3.1.3.5). Catalysed by 5'-nucleotidase: SACTE_3589; 5'-nucleotidase: SACTE_2318.
Thymidine => dTMP. ATP + Thymidine <=> ADP + dTMP (R01567, EC 2.7.1.21). Catalysed by thymidine kinase: SACTE_5011.
Thymidine <=> Thymine. Thymidine + Orthophosphate <=> Thymine + 2-Deoxy-D-ribose 1-phosphate (R01570, EC 2.4.2.4). Catalysed by thymidine phosphorylase: SACTE_4150.
Adenosine <=> AMP. ATP + Adenosine <=> ADP + AMP (R00185, EC 2.7.1.20). Catalysed by adenosine kinase: SACTE_1584, SACTE_6325.
Adenosine <=> Adenine. Adenosine + Orthophosphate <=> Adenine + alpha-D-Ribose 1-phosphate (R01561, EC 2.4.2.1). Catalysed by purine-nucleoside phosphorylase: SACTE_4176; purine-nucleoside/S-methyl-5'-thioadenosine phosphorylase / adenosine deaminase: SACTE_1510.
Xanthine => Xanthosine 5'-phosphate. Xanthosine 5'-phosphate + Diphosphate <=> Xanthine + 5-Phospho-alpha-D-ribose 1-diphosphate (R02142, EC 2.4.2.8). Catalysed by hypoxanthine phosphoribosyltransferase: SACTE_2851.
Xanthosine 5'-phosphate => Xanthosine. Xanthosine 5'-phosphate + H2O <=> Xanthosine + Orthophosphate (R02719, EC 3.1.3.5). Catalysed by 5'-nucleotidase: SACTE_3589; 5'-nucleotidase: SACTE_2318.
Xanthosine <=> Xanthine. Xanthosine + Orthophosphate <=> Xanthine + alpha-D-Ribose 1-phosphate (R02297, EC 2.4.2.1). Catalysed by purine-nucleoside phosphorylase: SACTE_4176.
XTP => Xanthosine 5'-phosphate. XTP + H2O <=> Xanthosine 5'-phosphate + Diphosphate (R02720, EC 3.6.1.66). Catalysed by XTP/dITP diphosphohydrolase: SACTE_2379.
dIDP <=> dITP. ATP + dIDP <=> ADP + dITP (R03530, EC 2.7.4.6). Catalysed by nucleoside-diphosphate kinase: SACTE_2033.
dITP => 2'-Deoxyinosine 5'-phosphate. dITP + H2O <=> 2'-Deoxyinosine 5'-phosphate + Diphosphate (R03531, EC 3.6.1.66). Catalysed by XTP/dITP diphosphohydrolase: SACTE_2379.
2'-Deoxyinosine 5'-phosphate => Deoxyinosine. 2'-Deoxyinosine 5'-phosphate + H2O <=> Deoxyinosine + Orthophosphate (R12958, EC 3.1.3.5). Catalysed by 5'-nucleotidase: SACTE_3589; 5'-nucleotidase: SACTE_2318.
Deoxyinosine <=> Hypoxanthine. Deoxyinosine + Orthophosphate <=> Hypoxanthine + 2-Deoxy-D-ribose 1-phosphate (R02748, EC 2.4.2.1). Catalysed by purine-nucleoside phosphorylase: SACTE_4176.
IDP <=> ITP. ATP + IDP <=> ADP + ITP (R00722, EC 2.7.4.6). Catalysed by nucleoside-diphosphate kinase: SACTE_2033.
dAMP <=> dADP. ATP + dAMP <=> ADP + dADP (R01547, EC 2.7.4.3). Catalysed by adenylate kinase: SACTE_3989.
dAMP => Deoxyadenosine. dAMP + H2O <=> Deoxyadenosine + Orthophosphate (R02088, EC 3.1.3.5). Catalysed by 5'-nucleotidase: SACTE_3589; 5'-nucleotidase: SACTE_2318.
Deoxyadenosine => Deoxyinosine. Deoxyadenosine + H2O <=> Deoxyinosine + Ammonia (R02556, EC 3.5.4.4). Catalysed by adenosine deaminase: SACTE_3566, SACTE_3947, SACTE_4158.
Deoxyadenosine <=> Adenine. Deoxyadenosine + Orthophosphate <=> Adenine + 2-Deoxy-D-ribose 1-phosphate (R02557, EC 2.4.2.1). Catalysed by purine-nucleoside phosphorylase: SACTE_4176.

[Modules complete in this genome]
Adenine ribonucleotide biosynthesis, IMP => ADP,ATP (M00049)
Guanine ribonucleotide biosynthesis, IMP => GDP,GTP (M00050)
Pyrimidine ribonucleotide biosynthesis, UMP => UDP/UTP,CDP/CTP (M00052)
Deoxyribonucleotide biosynthesis, ADP/GDP/CDP/UDP => dATP/dGTP/dCTP/dUTP (M00053)
Pyrimidine deoxyribonucleotide biosynthesis, UDP => dTTP (M00938)
